BiGGr 562_13958: Nucleotide Salvage Pathway
Organism: Escherichia coli (genome 562.13958)
128 reactions and 84 genes.
The model file names no subsystems; reactions are grouped by the subsystem or pathway that their identifiers have in BiGG, VMH, KEGG or MetaCyc, so a group may be only a fragment of its pathway.

- P(1),P(5)-bis(5'-adenosyl) pentaphosphate(5-) + H2O → ADP(3-) + ATP(4-) + 2 hydron in the cytosol. Ap5A hydrolase (EC 3.6.1.61), encoded by ADJIJLNK_00046.
- ATP(4-) + dGDP(3-) ⇌ ADP(3-) + dGTP(4-) in the cytosol. nucleoside-diphosphate kinase (ATP:dGDP) (EC 2.7.4.6), encoded by ADJIJLNK_00469 or ADJIJLNK_02514.
- ATP(4-) + dUDP(3-) ⇌ ADP(3-) + dUTP(4-) in the cytosol. nucleoside-diphosphate kinase (ATP:dUDP) (EC 2.7.4.6), encoded by ADJIJLNK_00469 or ADJIJLNK_02514.
- ATP(4-) + dADP(3-) ⇌ ADP(3-) + dATP(4-) in the cytosol. nucleoside-diphosphate kinase (ATP:dADP) (EC 2.7.4.6), encoded by ADJIJLNK_00469 or ADJIJLNK_02514.
- adenosine 5'-monophosphate(2-) + ITP(4-) ⇌ ADP(3-) + IDP(3-) in the cytosol. adentylate kinase (ITP), encoded by ADJIJLNK_00469.
- ATP(4-) + uridine 5'-monophosphate(2-) ⇌ ADP(3-) + UDP(3-) in the cytosol. UMP kinase (EC 2.7.4.14, 2.7.4.22, 2.7.4.4), encoded by ADJIJLNK_00958 or ADJIJLNK_00165.
- ATP(4-) + dCDP(3-) ⇌ ADP(3-) + dCTP(4-) in the cytosol. nucleoside-diphosphate kinase (ATP:dCDP) (EC 2.7.4.6), encoded by ADJIJLNK_00469 or ADJIJLNK_02514.
- adenosine 5'-monophosphate(2-) + ATP(4-) ⇌ 2 ADP(3-) in the cytosol. adenylate kinase (EC 2.7.4.3), encoded by ADJIJLNK_00469.
- ATP(4-) + UDP(3-) ⇌ ADP(3-) + UTP(4-) in the cytosol. nucleoside-diphosphate kinase (ATP:UDP) (EC 2.7.4.6), encoded by ADJIJLNK_00469 or ADJIJLNK_02514.
- ATP(4-) + CDP(3-) ⇌ ADP(3-) + CTP(4-) in the cytosol. nucleoside-diphosphate kinase (ATP:CDP) (EC 2.7.4.6), encoded by ADJIJLNK_02514 or ADJIJLNK_00469.
- ATP(4-) + dTDP(3-) ⇌ ADP(3-) + dTTP(4-) in the cytosol. nucleoside-diphosphate kinase (ATP:dTDP) (EC 2.7.4.6), encoded by ADJIJLNK_00469 or ADJIJLNK_02514.
- ATP(4-) + 2'-deoxyguanosine 5'-monophosphate(2-) ⇌ ADP(3-) + dGDP(3-) in the cytosol. deoxyguanylate kinase (dGMP:ATP) (EC 2.7.4.12, 2.7.4.13, 2.7.4.8), encoded by ADJIJLNK_03637.
- ATP(4-) + dTMP(2-) ⇌ ADP(3-) + dTDP(3-) in the cytosol. dTMP kinase (EC 2.7.4.12, 2.7.4.13, 2.7.4.9), encoded by ADJIJLNK_01143.
- ATP(4-) + GDP(3-) ⇌ ADP(3-) + GTP(4-) in the cytosol. nucleoside-diphosphate kinase (ATP:GDP) (EC 2.7.4.6), encoded by ADJIJLNK_00469 or ADJIJLNK_02514.
- adenosine 5'-monophosphate(2-) + GTP(4-) ⇌ ADP(3-) + GDP(3-) in the cytosol. adentylate kinase (GTP) (EC 2.7.4.10, 2.7.4.4), encoded by ADJIJLNK_00469.
- ATP(4-) + cytidine 5'-monophosphate(2-) ⇌ ADP(3-) + CDP(3-) in the cytosol. cytidylate kinase (CMP) (EC 2.7.4.14, 2.7.4.25), encoded by ADJIJLNK_00958.
- ATP(4-) + 2'-deoxycytosine 5'-monophosphate(2-) ⇌ ADP(3-) + dCDP(3-) in the cytosol. cytidylate kinase (dCMP) (EC 2.7.4.13, 2.7.4.14, 2.7.4.25), encoded by ADJIJLNK_00958.
- ATP(4-) + guanosine 5'-monophosphate(2-) ⇌ ADP(3-) + GDP(3-) in the cytosol. guanylate kinase (GMP:ATP) (EC 2.7.4.8), encoded by ADJIJLNK_03637.
- ATP(4-) + 2'-deoxyadenosine 5'-monophosphate(2-) ⇌ ADP(3-) + dADP(3-) in the cytosol. deoxyadenylate kinase (EC 2.7.4.11, 2.7.4.13, 2.7.4.3), encoded by ADJIJLNK_00469.
- GDP(3-) + H2O → guanosine 5'-monophosphate(2-) + hydron + phosphate in the cytosol. nucleoside-diphosphatase (GDP) (EC 3.6.1.42, 3.6.1.5, 3.6.1.6), encoded by ADJIJLNK_01179 or ADJIJLNK_03603.
- guanosine 5'-monophosphate(2-) + H2O → guanosine + phosphate in the cytosol. 5'-nucleotidase (GMP) (EC 3.1.3.5), encoded by ADJIJLNK_02734 or ADJIJLNK_03380 or ADJIJLNK_02361 or ADJIJLNK_00664.
- guanosine + phosphate ⇌ guanine + alpha-D-ribose 1-phosphate(2-) in the cytosol. purine-nucleoside phosphorylase (Guanosine) (EC 2.4.2.1, 2.4.2.15), encoded by ADJIJLNK_02408 or ADJIJLNK_04384.
- guanine + 5-O-phosphonato-alpha-D-ribofuranosyl diphosphate(5-) → guanosine 5'-monophosphate(2-) + diphosphate(3-) in the cytosol. guanine phosphoribosyltransferase (EC 2.4.2.22, 2.4.2.7, 2.4.2.8), encoded by ADJIJLNK_00120 or ADJIJLNK_00235.
- ATP(4-) + hydron + nicotinate D-ribonucleotide(2-) ⇌ deamido-NAD(2-) + diphosphate(3-) in the cytosol. nicotinate-nucleotide adenylyltransferase (EC 2.7.7.1, 2.7.7.18), encoded by ADJIJLNK_00633.
- 2'-deoxyguanosine + phosphate ⇌ 2-deoxy-alpha-D-ribose 1-phosphate(2-) + guanine in the cytosol. purine-nucleoside phosphorylase (Deoxyguanosine) (EC 2.4.2.1, 2.4.2.4), encoded by ADJIJLNK_02408 or ADJIJLNK_04384.
- phosphate + thymidine ⇌ 2-deoxy-alpha-D-ribose 1-phosphate(2-) + thymine in the cytosol. thymidine phosphorylase (EC 2.4.2.2, 2.4.2.4), encoded by ADJIJLNK_04382.
- 2'-deoxyinosine + phosphate ⇌ 2-deoxy-alpha-D-ribose 1-phosphate(2-) + hypoxanthine in the cytosol. purine-nucleoside phosphorylase (Deoxyinosine) (EC 2.4.2.1, 2.4.2.4), encoded by ADJIJLNK_04384 or ADJIJLNK_02408.
- hypoxanthine + 5-O-phosphonato-alpha-D-ribofuranosyl diphosphate(5-) → IMP(2-) + diphosphate(3-) in the cytosol. hypoxanthine phosphoribosyltransferase (Hypoxanthine) (EC 2.4.2.8), encoded by ADJIJLNK_00235 or ADJIJLNK_00120.
- H2O + IMP(2-) → inosine + phosphate in the cytosol. 5'-nucleotidase (IMP) (EC 3.1.3.5, 3.1.3.99), encoded by ADJIJLNK_02734 or ADJIJLNK_03380.
- inosine + phosphate ⇌ hypoxanthine + alpha-D-ribose 1-phosphate(2-) in the cytosol. purine-nucleoside phosphorylase (Inosine) (EC 2.4.2.1, 2.4.2.15), encoded by ADJIJLNK_02408 or ADJIJLNK_04384.
- H2O + hypoxanthine + NAD(1-) → hydron + NADH(2-) + 7H-xanthine in the cytosol. hypoxanthine dehydrogenase (EC 1.17.1.4), encoded by ADJIJLNK_02857 and ADJIJLNK_02858 and ADJIJLNK_02859.
- adenosine + H2O + hydron → inosine + ammonium in the cytosol. Adenosine deaminase (EC 3.5.4.4), encoded by ADJIJLNK_01623.
- ATP(4-) + inosine → ADP(3-) + hydron + IMP(2-) in the cytosol. insosine kinase (EC 2.7.1.73), encoded by ADJIJLNK_00472.
- 2'-deoxyadenosine + H2O + hydron → 2'-deoxyinosine + ammonium in the cytosol. Deoxyadenosine deaminase (EC 3.5.4.4), encoded by ADJIJLNK_01623.
- adenine + H2O + hydron → hypoxanthine + ammonium in the cytosol. adenine deaminase (EC 3.5.4.2), encoded by ADJIJLNK_03655.
- cytidine + H2O + hydron → ammonium + uridine in the cytosol. cytidine deaminase (EC 3.5.4.5), encoded by ADJIJLNK_02140.
- phosphate + uridine ⇌ alpha-D-ribose 1-phosphate(2-) + uracil in the cytosol. pyrimidine-nucleoside phosphorylase (uracil) (EC 2.4.2.2, 2.4.2.3), encoded by ADJIJLNK_03819.
- adenosine + phosphate ⇌ adenine + alpha-D-ribose 1-phosphate(2-) in the cytosol. purine-nucleoside phosphorylase (Adenosine) (EC 2.4.2.1), encoded by ADJIJLNK_04384.
- adenine + 5-O-phosphonato-alpha-D-ribofuranosyl diphosphate(5-) → adenosine 5'-monophosphate(2-) + diphosphate(3-) in the cytosol. adenine phosphoribosyltransferase (EC 2.4.2.7, 2.4.2.8), encoded by ADJIJLNK_00464.
- adenosine 5'-monophosphate(2-) + H2O → adenosine + phosphate in the cytosol. 5'-nucleotidase (AMP) (EC 3.1.3.5), encoded by ADJIJLNK_02734 or ADJIJLNK_02361 or ADJIJLNK_03380 or ADJIJLNK_00664.
- adenosine + ATP(4-) → ADP(3-) + adenosine 5'-monophosphate(2-) + hydron in the cytosol. adenosine kinase (EC 2.7.1.20, 2.7.1.74), encoded by ADJIJLNK_00469.
- adenosine 5'-monophosphate(2-) + H2O → adenine + D-ribofuranose 5-phosphate(2-) in the cytosol. AMP nucleosidase (EC 3.2.2.4), encoded by ADJIJLNK_01979.
- 2'-deoxycytidine + H2O + hydron → 2'-deoxyuridine + ammonium in the cytosol. deoxycytidine deaminase (EC 3.5.4.5), encoded by ADJIJLNK_02140.
- ATP(4-) + 2'-deoxyuridine → ADP(3-) + dUMP(2-) + hydron in the cytosol. deoxyuridine kinase (ATP:Deoxyuridine) (EC 2.7.1.145, 2.7.1.21), encoded by ADJIJLNK_01261.
- dUMP(2-) + (6R)-5,10-methylenetetrahydrofolate(2-) → dihydrofolate(2-) + dTMP(2-) in the cytosol. thymidylate synthase (EC 2.1.1.45), encoded by ADJIJLNK_02817.
- dTMP(2-) + H2O → phosphate + thymidine in the cytosol. 5'-nucleotidase (dTMP) (EC 3.1.3.35, 3.1.3.5, 3.1.3.89), encoded by ADJIJLNK_02734 or ADJIJLNK_04373 or ADJIJLNK_02292 or ADJIJLNK_02361.
- ATP(4-) + thymidine → ADP(3-) + dTMP(2-) + hydron in the cytosol. thymidine kinase (ATP:thymidine) (EC 2.7.1.145, 2.7.1.21), encoded by ADJIJLNK_01261.
- dCTP(4-) + H2O + hydron → dUTP(4-) + ammonium in the cytosol. dCTP deaminase (EC 3.5.4.13), encoded by ADJIJLNK_02062.
- dUTP(4-) + H2O → dUMP(2-) + hydron + diphosphate(3-) in the cytosol. dUTP diphosphatase (EC 3.6.1.-, 3.6.1.23, 3.6.1.9), encoded by ADJIJLNK_03629 or ADJIJLNK_02250.
- dUMP(2-) + H2O → 2'-deoxyuridine + phosphate in the cytosol. 5'-nucleotidase (dUMP) (EC 3.1.3.5, 3.1.3.89), encoded by ADJIJLNK_02734 or ADJIJLNK_04373 or ADJIJLNK_02292 or ADJIJLNK_02361.
- cytosine + H2O + hydron → ammonium + uracil in the cytosol. Cytosine deaminase (EC 3.5.4.1), encoded by ADJIJLNK_00335.
- 5-O-phosphonato-alpha-D-ribofuranosyl diphosphate(5-) + uracil → diphosphate(3-) + uridine 5'-monophosphate(2-) in the cytosol. uracil phosphoribosyltransferase (EC 2.4.2.9), encoded by ADJIJLNK_02493.
- H2O + uridine 5'-monophosphate(2-) → phosphate + uridine in the cytosol. 5'-nucleotidase (UMP) (EC 3.1.3.5), encoded by ADJIJLNK_02734 or ADJIJLNK_04373 or ADJIJLNK_00664.
- GTP(4-) + uridine → GDP(3-) + hydron + uridine 5'-monophosphate(2-) in the cytosol. uridine kinase (GTP:Uridine) (EC 2.7.1.48), encoded by ADJIJLNK_02063.
- GDP(3-) + hydron + phosphonatoenolpyruvate → GTP(4-) + pyruvate in the cytosol. Pyruvate Kinase (Anaerobic, GTP forming) (EC 2.7.1.40), encoded by ADJIJLNK_01857.
- GTP(4-) + H2O → guanosine + triphosphate(4-) in the cytosol. Nucleoside triphosphate tripolyhydrolase, encoded by ADJIJLNK_00155.
- ATP(4-) + guanosine → ADP(3-) + guanosine 5'-monophosphate(2-) + hydron in the cytosol. guanosine kinase (EC 2.7.1.73), encoded by ADJIJLNK_00472.
- 5,6-dihydrouracil + NAD(1-) ⇌ hydron + NADH(2-) + uracil in the cytosol. dihydrouracil dehydrogenase (NAD) (EC 1.3.1.1), encoded by ADJIJLNK_02144 and ADJIJLNK_02143.
- (Z)-3-aminoacrylate + H2O + hydron → 3-oxopropanoate + ammonium in the cytosol. 3-aminoacrylate hydrolase (EC 3.5.1.-), encoded by ADJIJLNK_01058.
- hydron + 3-oxopropanoate + NADPH(4-) → 3-hydroxypropionate + NADP(3-) in the cytosol. malonic semialdehyde reductase (EC 1.1.1.-, 1.1.1.298), encoded by ADJIJLNK_01057 or ADJIJLNK_01539.
- CDP(3-) + hydron + phosphonatoenolpyruvate → CTP(4-) + pyruvate in the cytosol. Pyruvate Kinase (Anaerobic, CTP forming) (EC 2.7.1.40), encoded by ADJIJLNK_01857.
- CTP(4-) + H2O → cytidine 5'-monophosphate(2-) + hydron + diphosphate(3-) in the cytosol. Nucleoside triphosphate pyrophosphorylase (ctp) (EC 3.6.1.65, 3.6.1.8, 3.6.1.9), encoded by ADJIJLNK_01762 or ADJIJLNK_02771.
- cytidine 5'-monophosphate(2-) + H2O → cytidine + phosphate in the cytosol. 5'-nucleotidase (CMP) (EC 3.1.3.5, 3.1.3.91), encoded by ADJIJLNK_02734 or ADJIJLNK_00664.
- ATP(4-) + cytidine → ADP(3-) + cytidine 5'-monophosphate(2-) + hydron in the cytosol. cytidine kinase (ATP) (EC 2.7.1.213, 2.7.1.48), encoded by ADJIJLNK_02063.
- cytidine 5'-monophosphate(2-) + H2O → cytosine + D-ribofuranose 5-phosphate(2-) in the cytosol. CMP nucleosidase (EC 3.2.2.10), no gene assigned.
- 2 ATP(4-) + hydron → P(1),P(4)-bis(5'-adenosyl) tetraphosphate(4-) + diphosphate(3-) in the cytosol. Ap4A synthetase (EC 2.7.7), encoded by ADJIJLNK_04125.
- P(1),P(4)-bis(5'-adenosyl) tetraphosphate(4-) + H2O → 2 ADP(3-) + 2 hydron in the cytosol. Ap4A hydrolase (EC 3.6.1.41), encoded by ADJIJLNK_00046.
- hydron + phosphonatoenolpyruvate + UDP(3-) → pyruvate + UTP(4-) in the cytosol. Pyruvate Kinase (Anaerobic, UTP forming) (EC 2.7.1.40), encoded by ADJIJLNK_01857.
- H2O + UTP(4-) → hydron + diphosphate(3-) + uridine 5'-monophosphate(2-) in the cytosol. Nucleoside triphosphate pyrophosphorylase (utp) (EC 3.6.1.8, 3.6.1.9), encoded by ADJIJLNK_02771 or ADJIJLNK_03228.
- dTDP(3-) + hydron + phosphonatoenolpyruvate → dTTP(4-) + pyruvate in the cytosol. Pyruvate Kinase (Anaerobic, dTTP forming), encoded by ADJIJLNK_01857.
- dTTP(4-) + H2O → dTMP(2-) + hydron + diphosphate(3-) in the cytosol. Nucleoside triphosphate pyrophosphorylase (dttp) (EC 3.6.1.19, 3.6.1.9), encoded by ADJIJLNK_02771 or ADJIJLNK_02250 or ADJIJLNK_03228.
- hydron + NADH(2-) + dioxygen + uracil → NAD(1-) + ureidoperacrylic acid in the cytosol. pyrimidine oxygenase, encoded by ADJIJLNK_01056 and ADJIJLNK_01061.
- H2O + NAD(1-) + 7H-xanthine → hydron + NADH(2-) + 7H-purine-2,6,8-triol in the cytosol. xanthine dehydrogenase (EC 1.17.1.4), encoded by ADJIJLNK_02857 and ADJIJLNK_02858 and ADJIJLNK_02859.
- dATP(4-) + H2O + hydron → dITP(4-) + ammonium in the cytosol. dATP amine hydrolysis (spontaneous), spontaneous (no gene).
- dITP(4-) + H2O → 2'-deoxyinosine 5'-phosphate(2-) + hydron + diphosphate(3-) in the cytosol. Nucleoside triphosphate pyrophosphorylase (ditp) (EC 3.6.1.-, 3.6.1.66), encoded by ADJIJLNK_02941.
- 2'-deoxyinosine 5'-phosphate(2-) + H2O → 2'-deoxyinosine + phosphate in the cytosol. 5'-nucleotidase (dIMP), encoded by ADJIJLNK_02734 or ADJIJLNK_02292 or ADJIJLNK_03380 or ADJIJLNK_02361.
- ATP(4-) + H2O + hydron → ITP(4-) + ammonium in the cytosol. ATP amine hydrolysis (spontaneous) (EC 3.5.4.17, 3.5.4.18), spontaneous (no gene).
- H2O + ITP(4-) → hydron + IDP(3-) + phosphate in the cytosol. nucleoside-triphosphatase (ITP) (EC 3.6.1, 3.6.1.5), encoded by ADJIJLNK_04159 or ADJIJLNK_04395.
- GTP(4-) + H2O + hydron → ammonium + XTP(4-) in the cytosol. GTP amine hydrolysis (spontaneous), spontaneous (no gene).
- H2O + XTP(4-) → hydron + phosphate + XDP(3-) in the cytosol. nucleoside-triphosphatase (XTP) (EC 3.6.1), encoded by ADJIJLNK_04395.
- carbamate + 2 hydron → CO2 + ammonium in the cytosol. carbamate deaminase (EC 3.5.1.110, 4.2.1.104), spontaneous (no gene).
- dITP(4-) + H2O → 2'-deoxyinosine 5'-diphosphate(3-) + hydron + phosphate in the cytosol. nucleoside-triphosphatase (dITP), encoded by ADJIJLNK_04395.
- NADH(2-) + (Z)-3-aminoperacrylic acid → (Z)-3-aminoacrylate + H2O + NAD(1-) in the cytosol. peroxyaminoacrylate reductase, encoded by ADJIJLNK_01059.
- H2O + ureidoperacrylic acid → carbamate + hydron + (Z)-3-aminoperacrylic acid in the cytosol. peroxyureidoacrylate hydrolase (EC 3.5.1.110), encoded by ADJIJLNK_01060.
- CTP(4-) + H2O → CDP(3-) + hydron + phosphate in the cytosol. nucleoside-triphosphatase (CTP) (EC 3.6.1.15, 3.6.1.5), encoded by ADJIJLNK_04159.
- CDP(3-) + H2O → cytidine 5'-monophosphate(2-) + hydron + phosphate in the cytosol. nucleoside-diphosphatase (CDP) (EC 3.6.1.5, 3.6.1.6), encoded by ADJIJLNK_03603.
- GTP(4-) + H2O → GDP(3-) + hydron + phosphate in the cytosol. nucleoside-triphosphatase (GTP) (EC 3.6.1.15, 3.6.1.5, 3.6.5.1), encoded by ADJIJLNK_04159 or ADJIJLNK_04350 or ADJIJLNK_02716 or ADJIJLNK_02908 or ADJIJLNK_02171 or ADJIJLNK_03577 or ADJIJLNK_04171.
- 2 GTP(4-) → c-di-GMP(2-) + 2 diphosphate(3-) in the cytosol. diguanylate cyclase, encoded by ADJIJLNK_01369 or ADJIJLNK_01796 or ADJIJLNK_01535 or ADJIJLNK_01074 or ADJIJLNK_01490 or (ADJIJLNK_02064 and ADJIJLNK_00383 and ADJIJLNK_01953).
- phosphate + xanthosine ⇌ alpha-D-ribose 1-phosphate(2-) + 7H-xanthine in the cytosol. purine-nucleoside phosphorylase (Xanthosine) (EC 2.4.2.-, 2.4.2.1), encoded by ADJIJLNK_02408.
- 5-O-phosphonato-alpha-D-ribofuranosyl diphosphate(5-) + 7H-xanthine → diphosphate(3-) + 5'-xanthylate(2-) in the cytosol. xanthine phosphoribosyltransferase (EC 2.4.2.22, 2.4.2.8), encoded by ADJIJLNK_00235.
- H2O + 5'-xanthylate(2-) → phosphate + xanthosine in the cytosol. 5'-nucleotidase (XMP) (EC 3.1.3.5), encoded by ADJIJLNK_02734.
- H2O + xanthosine → D-ribofuranose + 7H-xanthine in the cytosol. Xanthosine hydrolase (EC 3.2.2.1), encoded by ADJIJLNK_00027.
- H2O + inosine → hypoxanthine + D-ribofuranose in the cytosol. Inosine hydrolase (EC 3.2.2.1, 3.2.2.2, 3.2.2.8), encoded by ADJIJLNK_00027.
- dCTP(4-) + H2O → 2'-deoxycytosine 5'-monophosphate(2-) + hydron + diphosphate(3-) in the cytosol. Nucleoside triphosphate pyrophosphorylase (dctp) (EC 3.6.1.12, 3.6.1.65, 3.6.1.9), encoded by ADJIJLNK_02250 or ADJIJLNK_02771 or ADJIJLNK_01762.
- 2'-deoxycytosine 5'-monophosphate(2-) + H2O → 2'-deoxycytidine + phosphate in the cytosol. 5'-nucleotidase (dCMP) (EC 3.1.3.5, 3.1.3.89), encoded by ADJIJLNK_02734 or ADJIJLNK_02292 or ADJIJLNK_02361.
- H2O + UDP(3-) → hydron + phosphate + uridine 5'-monophosphate(2-) in the cytosol. nucleoside-diphosphatase (UDP) (EC 3.1.3.2, 3.6.1.5, 3.6.1.6), encoded by ADJIJLNK_03603.
- dATP(4-) + H2O → 2'-deoxyadenosine 5'-monophosphate(2-) + hydron + diphosphate(3-) in the cytosol. Nucleoside triphosphate pyrophosphorylase (datp) (EC 3.6.1.19, 3.6.1.9), encoded by ADJIJLNK_01868 or ADJIJLNK_02771.
- 2'-deoxyadenosine 5'-monophosphate(2-) + H2O → 2'-deoxyadenosine + phosphate in the cytosol. 5'-nucleotidase (dAMP) (EC 3.1.3.5, 3.1.3.89), encoded by ADJIJLNK_02734 or ADJIJLNK_02292 or ADJIJLNK_02361.
- dGTP(4-) + H2O → 2'-deoxyguanosine 5'-monophosphate(2-) + hydron + diphosphate(3-) in the cytosol. Nucleoside triphosphate pyrophosphorylase (dgtp) (EC 3.6.1.-, 3.6.1.19, 3.6.1.9), encoded by ADJIJLNK_00096 or ADJIJLNK_02771.
- 2'-deoxyguanosine 5'-monophosphate(2-) + H2O → 2'-deoxyguanosine + phosphate in the cytosol. 5'-nucleotidase (dGMP) (EC 3.1.3.5, 3.1.3.89), encoded by ADJIJLNK_02734 or ADJIJLNK_02292 or ADJIJLNK_03380 or ADJIJLNK_02361.
- dGTP(4-) + H2O → 2'-deoxyguanosine + triphosphate(4-) in the cytosol. Nucleoside triphosphate tripolyhydrolase (EC 3.1.5.1), encoded by ADJIJLNK_00155.
- ATP(4-) + H2O → adenosine 5'-monophosphate(2-) + hydron + diphosphate(3-) in the cytosol. Nucleoside triphosphate pyrophosphorylase (atp) (EC 3.6.1.8, 3.6.1.9), encoded by ADJIJLNK_02771 or ADJIJLNK_00953.
- ATP(4-) → 3',5'-cyclic AMP(1-) + diphosphate(3-) in the cytosol. adenylate cyclase (EC 4.6.1.1), encoded by ADJIJLNK_03795.
- 3',5'-cyclic AMP(1-) + H2O → adenosine 5'-monophosphate(2-) + hydron in the cytosol. 3',5'-cyclic-nucleotide phosphodiesterase (EC 3.1.4.17, 3.1.4.53), encoded by ADJIJLNK_01489 or ADJIJLNK_03016.
- P(1),P(4)-bis(5'-guanosyl) tetraphosphate(4-) + H2O → 2 GDP(3-) + 2 hydron in the cytosol. Gp4G hydrolase, encoded by ADJIJLNK_00046.
- GTP(4-) + H2O → GDP(3-) + hydron + phosphate in the periplasm. nucleoside-triphosphatase (GTP) (periplasm) (EC 3.6.1.15, 3.6.1.5, 3.6.5.1), encoded by ADJIJLNK_01029.
- 2'-deoxyguanosine 5'-monophosphate(2-) + H2O → 2'-deoxyguanosine + phosphate in the periplasm. 5'-nucleotidase (dGMP) (EC 3.1.3.5, 3.1.3.89), encoded by ADJIJLNK_04048 or ADJIJLNK_00475.
- 2',3'-cyclic UMP(1-) + H2O → 3'-UMP(2-) + hydron in the periplasm. 2',3'-cyclic-nucleotide phosphodiesterase (UMP) (periplasm) (EC 3.1.4.16), encoded by ADJIJLNK_04211.
- 3'-UMP(2-) + H2O → phosphate + uridine in the periplasm. 3'-nucleotidase (UMP) (periplasm) (EC 3.1.3.6), encoded by ADJIJLNK_04211 or ADJIJLNK_00381.
- 2',3'-cyclic CMP(1-) + H2O → 3'-CMP(2-) + hydron in the periplasm. 2',3'-cyclic-nucleotide phosphodiesterase (CMP) (periplasm) (EC 3.1.4.16), encoded by ADJIJLNK_04211.
- 3'-CMP(2-) + H2O → cytidine + phosphate in the periplasm. 3'-nucleotidase (CMP) (periplasm) (EC 3.1.3.6), encoded by ADJIJLNK_04211 or ADJIJLNK_00381 or ADJIJLNK_00381.
- 2',3'-cyclic GMP(1-) + H2O → guanosine 3'-monophosphate(2-) + hydron in the periplasm. 2',3'-cyclic-nucleotide phosphodiesterase (GMP) (periplasm) (EC 3.1.4.16), encoded by ADJIJLNK_04211.
- guanosine 3'-monophosphate(2-) + H2O → guanosine + phosphate in the periplasm. 3'-nucleotidase (GMP) (periplasm) (EC 3.1.3.6), encoded by ADJIJLNK_04211 or ADJIJLNK_00381.
- H2O + 5'-xanthylate(2-) → phosphate + xanthosine in the periplasm. 5'-nucleotidase (XMP) (EC 3.1.3.5), encoded by ADJIJLNK_04048 or ADJIJLNK_00475.
- dUMP(2-) + H2O → 2'-deoxyuridine + phosphate in the periplasm. 5'-nucleotidase (dUMP) (EC 3.1.3.5, 3.1.3.89), encoded by ADJIJLNK_00475 or ADJIJLNK_04048.
- H2O + uridine 5'-monophosphate(2-) → phosphate + uridine in the periplasm. 5'-nucleotidase (UMP) (EC 3.1.3.5), encoded by ADJIJLNK_04048 or ADJIJLNK_00475 or ADJIJLNK_00381.
- 2'-deoxycytosine 5'-monophosphate(2-) + H2O → 2'-deoxycytidine + phosphate in the periplasm. 5'-nucleotidase (dCMP) (EC 3.1.3.5, 3.1.3.89), encoded by ADJIJLNK_00475 or ADJIJLNK_04048.
- cytidine 5'-monophosphate(2-) + H2O → cytidine + phosphate in the periplasm. 5'-nucleotidase (CMP) (EC 3.1.3.5, 3.1.3.91), encoded by ADJIJLNK_00475 or ADJIJLNK_04048 or ADJIJLNK_00381.
- dTMP(2-) + H2O → phosphate + thymidine in the periplasm. 5'-nucleotidase (dTMP) (EC 3.1.3.35, 3.1.3.5, 3.1.3.89), encoded by ADJIJLNK_04048 or ADJIJLNK_00475.
- 2'-deoxyadenosine 5'-monophosphate(2-) + H2O → 2'-deoxyadenosine + phosphate in the periplasm. 5'-nucleotidase (dAMP) (EC 3.1.3.5, 3.1.3.89), encoded by ADJIJLNK_00475 or ADJIJLNK_04048.
- adenosine 5'-monophosphate(2-) + H2O → adenosine + phosphate in the periplasm. 5'-nucleotidase (AMP) (EC 3.1.3.5), encoded by ADJIJLNK_00475 or ADJIJLNK_04048 or ADJIJLNK_00381.
- guanosine 5'-monophosphate(2-) + H2O → guanosine + phosphate in the periplasm. 5'-nucleotidase (GMP) (EC 3.1.3.5), encoded by ADJIJLNK_00475 or ADJIJLNK_04048 or ADJIJLNK_00381.
- 2'-deoxyinosine 5'-phosphate(2-) + H2O → 2'-deoxyinosine + phosphate in the periplasm. 5'-nucleotidase (dIMP) (periplasm), encoded by ADJIJLNK_00475 or ADJIJLNK_04048.
- 2',3'-cyclic AMP(1-) + H2O → 3'-AMP(2-) + hydron in the periplasm. 2',3'-cyclic-nucleotide phosphodiesterase (AMP) (periplasm) (EC 3.1.4.16), encoded by ADJIJLNK_04211.
- 3'-AMP(2-) + H2O → adenosine + phosphate in the periplasm. 3'-nucleotidase (AMP) (periplasm) (EC 3.1.3.6), encoded by ADJIJLNK_04211 or ADJIJLNK_00381.
- H2O + IMP(2-) → inosine + phosphate in the periplasm. 5'-nucleotidase (IMP) (EC 3.1.3.5, 3.1.3.99), encoded by ADJIJLNK_00475 or ADJIJLNK_04048.
- 3',5'-cyclic GMP(1-) + H2O → guanosine 5'-monophosphate(2-) + hydron in the cytosol. 3',5'-cyclic-nucleotide phosphodiesterase (EC 3.1.4.17, 3.1.4.35), encoded by ADJIJLNK_01489.
- pGpG(3-) + H2O → 2 guanosine 5'-monophosphate(2-) + hydron in the cytosol. linear diguanylate phosphodiesterase, encoded by ADJIJLNK_01313.

Genes: ADJIJLNK_00235, ADJIJLNK_00120, ADJIJLNK_00469, ADJIJLNK_02514, ADJIJLNK_03819, ADJIJLNK_01179, ADJIJLNK_03603, ADJIJLNK_04382, ADJIJLNK_00096, ADJIJLNK_02771, ADJIJLNK_02063, ADJIJLNK_00155, ADJIJLNK_04384, ADJIJLNK_02408, ADJIJLNK_02817, ADJIJLNK_01261, ADJIJLNK_00472, ADJIJLNK_02734, ADJIJLNK_04373, ADJIJLNK_00664, ADJIJLNK_02292, ADJIJLNK_02361, ADJIJLNK_00958, ADJIJLNK_00165, ADJIJLNK_02493, ADJIJLNK_03380, ADJIJLNK_00464, ADJIJLNK_01623, ADJIJLNK_03655, ADJIJLNK_03637, ADJIJLNK_01143, ADJIJLNK_01979, ADJIJLNK_02250, ADJIJLNK_01762, ADJIJLNK_00953, ADJIJLNK_03228, ADJIJLNK_02140, ADJIJLNK_02062, ADJIJLNK_00335, ADJIJLNK_00633, ADJIJLNK_00046, ADJIJLNK_03795, ADJIJLNK_04159, ADJIJLNK_04350, ADJIJLNK_02716, ADJIJLNK_02908, ADJIJLNK_02171, ADJIJLNK_03577, ADJIJLNK_04171, ADJIJLNK_01029, ADJIJLNK_04048, ADJIJLNK_00475, ADJIJLNK_04211, ADJIJLNK_00381, ADJIJLNK_02941, ADJIJLNK_00027, ADJIJLNK_01868, ADJIJLNK_02857, ADJIJLNK_02858, ADJIJLNK_02859, ADJIJLNK_03629, ADJIJLNK_01489, ADJIJLNK_03016, ADJIJLNK_04395, ADJIJLNK_02144, ADJIJLNK_02143, ADJIJLNK_01369, ADJIJLNK_01796, ADJIJLNK_01535, ADJIJLNK_01074, ADJIJLNK_01490, ADJIJLNK_02064, ADJIJLNK_00383, ADJIJLNK_01953, ADJIJLNK_01058, ADJIJLNK_01313, ADJIJLNK_01057, ADJIJLNK_01539, ADJIJLNK_01857, ADJIJLNK_01060, ADJIJLNK_04125, ADJIJLNK_01059, ADJIJLNK_01056, ADJIJLNK_01061